Glycerophospholipid metabolism in Vibrio fischeri (strain ATCC 700601 / ES114)
Subsystem of Path2Models BMID000000141632, a genome-scale metabolic model of Vibrio fischeri (strain ATCC 700601 / ES114). It holds 27 reactions and 42 genes.
The model assigns no subsystems; reactions are grouped by the KEGG pathway of their KEGG reaction, so a group may be only a fragment of its pathway. Arrows are two-way because the pipeline did not curate directions.

1. CDP-diacylglycerol:L-serine 3-phosphatidyltransferase (MNXR58187_i), EC 2.7.8.8
   H(+) + CMP + 3-sn-phosphatidyl-L-serine <-> a CDP-diacylglycerol + L-serine  (intracellular)
   Genes: pssA [VF_2428] or MetaCyc_GIWP_2556_MONOMER

2. CTP:phosphatidate cytidyltransferase (MNXR5890_i), EC 2.7.7.41
   H(+) + diphosphate(3-) + a CDP-diacylglycerol <-> H(+) + a 1,2-diacylglycerol-3-phosphate + CTP(3-)  (intracellular)
   Genes: VF_RS10130 [VF_1957] or MetaCyc_GIWP_2059_MONOMER

3. acyl-CoA:1-acyl-sn-glycerol-3-phosphate 2-O-acyltransferase (MNXR7806_i), EC 2.3.1.51
   a 1,2-diacylglycerol-3-phosphate + CoA <-> 1-acyl-sn-glycerol 3-phosphate + acyl-CoA  (intracellular)
   Genes: VF_RS02005 [VF_0402] or MetaCyc_GIWP_408_MONOMER or MetaCyc_GIWP_894_MONOMER or MetaCyc_GIWP_1759_MONOMER or MetaCyc_GIWP_2717_MONOMER

4. acyl-CoA:sn-glycerol-3-phosphate 1-O-acyltransferase (MNXR6027_i), EC 2.3.1.15
   CoA + 1-acyl-sn-glycerol 3-phosphate <-> acyl-CoA + sn-glycerol 3-phosphate(2-)  (intracellular)
   Genes: plsX [VF_1743] or plsY [VF_2248] or plsB [VF_2443] or MetaCyc_GIWP_1844_MONOMER or MetaCyc_GIWP_2372_MONOMER or MetaCyc_GIWP_2585_MONOMER

5. sn-Glycero-3-phosphoethanolamine glycerophosphohydrolase (MNXR2803_i), EC 3.1.4.2, 3.1.4.46
   H2O + sn-glycero-3-phosphoethanolamine zwitterion <-> H(+) + ethanolamine + sn-glycerol 3-phosphate(2-)  (intracellular)
   Genes: VF_RS18245 [VF_A0958]

6. L-1-phosphatidylethanolamine:L-serine phosphatidyltransferase (MNXR57369_i), EC 2.7.8.29
   ethanolamine + 3-sn-phosphatidyl-L-serine <-> sn-glycero-3-phosphoethanolamine zwitterion + L-serine  (intracellular)
   Genes: asd [VF_2331]

7. Phosphatidylethanolamine 2-acylhydrolase (MNXR56216_i), EC 3.1.1.4
   H2O + sn-glycero-3-phosphoethanolamine zwitterion <-> H(+) + fatty acid anion + 1-acyl-sn-glycero-3-phosphoethanolamine  (intracellular)
   Genes: VF_RS08015 [VF_1556]

8. Phosphatidylcholine 1-acylhydrolase (MNXR56256_i), EC 3.1.1.32
   H(+) + 2-acylglycerophosphocholine + fatty acid anion <-> H(+) + a 1,2-diacyl-sn-glycero-3-phosphocholine + H2O  (intracellular)
   Genes: VF_RS08015 [VF_1556] or MetaCyc_GIWP_1631_MONOMER

9. Phosphatidylcholine 2-acylhydrolase (MNXR59236_i), EC 3.1.1.4
   H(+) + fatty acid anion + 1-acylglycerophosphocholine <-> H(+) + a 1,2-diacyl-sn-glycero-3-phosphocholine + H2O  (intracellular)
   Genes: VF_RS08015 [VF_1556]

10. Phosphatidylserine 1-acylhydrolase (MNXR59587_i), EC 3.1.1.32
   H2O + 3-sn-phosphatidyl-L-serine <-> 2-acyl-sn-glycero-3-phosphoserine + fatty acid anion  (intracellular)
   Genes: VF_RS08015 [VF_1556]

11. Phosphatidylethanolamine 1-acylhydrolase (MNXR56235_i), EC 3.1.1.32
   H2O + sn-glycero-3-phosphoethanolamine zwitterion <-> H(+) + fatty acid anion + 2-acyl-sn-glycero-3-phosphoethanolamine  (intracellular)
   Genes: VF_RS08015 [VF_1556] or MetaCyc_GIWP_1631_MONOMER

12. 1-Acyl-sn-glycero-3-phosphoethanolamine aldehydohydrolase (MNXR56242_i), EC 3.1.1.5
   H2O + 1-acyl-sn-glycero-3-phosphoethanolamine <-> H(+) + sn-glycero-3-phosphoethanolamine zwitterion + fatty acid anion  (intracellular)
   Genes: VF_RS12920 [VF_2481]

13. L-2-Lysophosphatidylethanolamine aldehydohydrolase (MNXR5602_i), EC 3.1.1.5
   H2O + 2-acyl-sn-glycero-3-phosphoethanolamine <-> sn-glycero-3-phosphoethanolamine zwitterion + fatty acid anion  (intracellular)
   Genes: VF_RS12920 [VF_2481]

14. R02744 (MNXR56382_i), EC 3.1.1.5
   H2O + 2-acylglycerophosphocholine <-> H(+) + L-alpha-glycerophosphocholine + fatty acid anion  (intracellular)
   Genes: VF_RS12920 [VF_2481] or MetaCyc_GIWP_2623_MONOMER

15. 1-Acyl-sn-glycero-3-phosphocholine acylhydrolase (MNXR54747_i), EC 3.1.1.4, 3.1.1.5
   H2O + 1-acylglycerophosphocholine <-> L-alpha-glycerophosphocholine + fatty acid anion  (intracellular)
   Genes: VF_RS12920 [VF_2481]

16. sn-Glycero-3-phosphocholine glycerophosphohydrolase (MNXR2802_i), EC 3.1.4.2, 3.1.4.46
   H2O + L-alpha-glycerophosphocholine <-> H(+) + sn-glycerol 3-phosphate(2-) + choline  (intracellular)
   Genes: VF_RS18245 [VF_A0958]

17. sn-Glycerol-3-phosphate:NAD+ 2-oxidoreductase (MNXR2438_i), EC 1.1.1.261, 1.1.1.8, 1.1.1.94
   H(+) + NADH(2-) + glycerone phosphate <-> sn-glycerol 3-phosphate(2-) + NAD(+)  (intracellular)
   Genes: gpsA [VF_2348]

18. sn-Glycerol-3-phosphate:NADP+ 2-oxidoreductase (MNXR2439_i), EC 1.1.1.261, 1.1.1.94
   H(+) + NADPH + glycerone phosphate <-> NADP(+) + sn-glycerol 3-phosphate(2-)  (intracellular)
   Genes: gpsA [VF_2348] or MetaCyc_GIWP_2480_MONOMER

19. sn-Glycerol-3-phosphate:(acceptor) 2-oxidoreductase (MNXR55514_i), EC 1.1.5.3, 1.1.99.5
   H(+) + sn-glycerol 3-phosphate(2-) + FAD <-> H(+) + FADH2 + glycerone phosphate  (intracellular)
   Genes: glpD [VF_A0239] or glpC [VF_A0248] or glpB [VF_A0249] or glpA [VF_A0250]

20. Phosphatidylglycerophosphate phosphohydrolase (MNXR56093_i), EC 3.1.3.27
   H2O + 3-(3-sn-phosphatidyl)-sn-glycerol 1-phosphate <-> sn-glycerol 3-phosphate(2-) + phosphate  (intracellular)
   Genes: pgpA [VF_0706] or VF_RS07955 [VF_1544] or MetaCyc_GIWP_1618_MONOMER or MetaCyc_GIWP_742_MONOMER

21. CDP-diacylglycerol:sn-glycerol-3-phosphate 3-phosphatidyltransferase (MNXR1099_i), EC 2.7.8.5
   H(+) + CMP + 3-(3-sn-phosphatidyl)-sn-glycerol 1-phosphate <-> a CDP-diacylglycerol + sn-glycerol 3-phosphate(2-)  (intracellular)
   Genes: pgsA [VF_1625] or VF_RS13965 [VF_A0094] or MetaCyc_GIWP_2836_MONOMER or MetaCyc_GIWP_1715_MONOMER

22. CDP-diacylglycerol:phosphatidylglycerol 3-phosphatidyltransferase (MNXR59314_i), EC 2.7.8.-, 2.7.8.5
   H(+) + CMP + a cardiolipin <-> a CDP-diacylglycerol + sn-glycerol 3-phosphate(2-)  (intracellular)
   Genes: cls [VF_1606] or MetaCyc_GIWP_1692_MONOMER

23. R07390 (MNXR56282_i), EC 2.7.8.-
   alditol + a cardiolipin <-> 2 sn-glycerol 3-phosphate(2-)  (intracellular)
   Genes: cls [VF_1606] or MetaCyc_GIWP_1692_MONOMER

24. Phsophatidyl-L-serine carboxy-lyase (MNXR56304_i), EC 4.1.1.65
   H(+) + 3-sn-phosphatidyl-L-serine <-> CO(2) + sn-glycero-3-phosphoethanolamine zwitterion  (intracellular)
   Genes: asd [VF_2331] or MetaCyc_GIWP_2952_MONOMER or MetaCyc_GIWP_1480_MONOMER or MetaCyc_GIWP_2464_MONOMER

25. ATP:1,2-diacylglycerol 3-phosphotransferase (MNXR1417_i), EC 2.7.1.107
   H(+) + a 1,2-diacylglycerol-3-phosphate + ADP <-> ATP + 1,2-diacyl-sn-glycerol  (intracellular)
   Genes: VF_RS02090 [VF_0418] or MetaCyc_GIWP_426_MONOMER

26. 1,2-diacyl-sn-glycerol 3-phosphate phosphohydrolase (MNXR4097_i), EC 3.1.3.4, 3.1.3.81
   1,2-diacyl-sn-glycerol + phosphate <-> a 1,2-diacylglycerol-3-phosphate + H2O  (intracellular)
   Genes: VF_RS02090 [VF_0418]

27. CTP:1,2-diacyl-sn-glycerol 3-phosphotransferase (MNXR61271_i), EC 2.7.1.174
   H(+) + a 1,2-diacylglycerol-3-phosphate + CDP <-> 1,2-diacyl-sn-glycerol + CTP(3-)  (intracellular)
   Genes: VF_RS02090 [VF_0418]